Glyoxylate and dicarboxylate metabolism in Salmonella enterica subsp enterica serovar Newport str CVM 22425
Subsystem of AGORA2 Salmonella enterica subsp enterica serovar Newport str CVM 22425, a genome-scale metabolic model of Salmonella enterica subsp enterica serovar Newport str CVM 22425, version 2.01. It holds 13 reactions and 33 genes.

1. 2-Hydroxy-3-oxoadipate glyoxylate-lyase (carboxylating) (2H3OGL)
   2-Hydroxy-3-oxoadipate + Carbon dioxide <=> 2-Oxoglutarate + glyoxylate + proton  (cytosol)
   Genes: SEEN425_RS11710

2. glyoxalate carboligase (GLXCL), EC 4.1.1.47
   2 glyoxylate + proton => 2-Hydroxy-3-oxopropanoate + Carbon dioxide  (cytosol)
   Genes: SEEN425_RS01600 or WP_001096868.1
   MetaNetX MNXR2736

3. hydroxypyruvate isomerase (HPYRI), EC 5.3.1.22
   3-hydroxypyruvate <=> 2-Hydroxy-3-oxopropanoate  (cytosol)
   Genes: WP_000943591.1 or WP_001136888.1 or SEEN425_RS01605 or SEEN425_RS14695
   MetaNetX MNXR3014

4. tartronate semialdehyde reductase irreversible (TRSAR)
   2-Hydroxy-3-oxopropanoate + proton + Nicotinamide adenine dinucleotide - reduced => D-glycerate + Nicotinamide adenine dinucleotide  (cytosol)
   Genes: (WP_000765815.1 or WP_000178106.1 or SEEN425_RS16585 or SEEN425_RS01610) or (SEEN425_RS16585 or WP_000178106.1 or WP_000765815.1 or SEEN425_RS01610)

5. Glycerate Kinase (GLYCK2), EC 2.7.1.165, 2.7.1.31
   ATP + D-glycerate => D-Glycerate 2-phosphate + ADP + proton  (cytosol)
   Genes: SEEN425_RS07025 or SEEN425_RS12385
   KEGG R08572; MetaNetX MNXR100329

6. tartronate semialdehyde reductase, NADP (TRSARry), EC 1.1.1.60
   2-Hydroxy-3-oxopropanoate + proton + Nicotinamide adenine dinucleotide phosphate - reduced <=> D-glycerate + Nicotinamide adenine dinucleotide phosphate  (cytosol)
   Genes: (WP_000765815.1 or WP_000178106.1 or SEEN425_RS16585 or SEEN425_RS01610) or (SEEN425_RS01610 or WP_000178106.1 or WP_000765815.1 or SEEN425_RS16585)
   MetaNetX MNXR6034

7. Glyoxylate Oxidase (GLXO1)
   glyoxylate + Water + Nicotinamide adenine dinucleotide => 2 proton + Nicotinamide adenine dinucleotide - reduced + oxalate(2-)  (cytosol)
   Genes: WP_000153505.1 or WP_000183994.1 or SEEN425_RS15940
   MetaNetX MNXR100304

8. Glyoxylate synthase, reversible (GLXS), EC 2.3.3.9
   Coenzyme A + proton + L-malate <=> Acetyl-CoA + glyoxylate + Water  (cytosol)
   Genes: 796730.3.3449_44.peg
   MetaNetX MNXR3388

9. formamidase (FORAMD), EC 3.5.1.49
   Formamide + Water => Formate + Ammonium  (cytosol)

10. Formate Dehydrogenase (FDH), EC 1.2.1.2
   Formate + Nicotinamide adenine dinucleotide => Carbon dioxide + Nicotinamide adenine dinucleotide - reduced  (cytosol)
   Genes: SEEN425_RS07655 or SEEN425_RS07665 or SEEN425_RS07660 or SEEN425_RS20560 or SEEN425_RS20550 or SEEN425_RS20555 or SEEN425_RS20565
   Rhea 15988; KEGG R00519; MetaNetX MNXR99475

11. lacaldehyde reductase (S-propane-1,2-diol forming) (LCARS), EC 1.1.1.77
   proton + (S)-lactaldehyde + Nicotinamide adenine dinucleotide - reduced <=> (S)-propane-1,2-diol + Nicotinamide adenine dinucleotide  (cytosol)
   Genes: (WP_000009249.1 or WP_000013570.1 or SEEN425_RS15040) or (WP_000013570.1 or SEEN425_RS15040 or WP_000009249.1)
   Rhea 15936; KEGG R02258; MetaNetX MNXR95714

12. Phosphoglycolate Phosphatase (PGLYCP), EC 3.1.3.18
   2-phosphonatoglycolate(3-) + Water => glycolate + hydrogenphosphate  (cytosol)
   Genes: SEEN425_RS17760 or WP_000359649.1
   MetaNetX MNXR4193

13. L(+)-tartrate dehydratase (TARTD), EC 4.2.1.32
   L-tartrate => Water + Oxaloacetate  (cytosol)
   Genes: SEEN425_RS17095 or (SEEN425_RS17100 or SEEN425_RS02875 or SEEN425_RS16365)
   MetaNetX MNXR8544

Genes: SEEN425_RS11710, SEEN425_RS07655, SEEN425_RS07665, SEEN425_RS07660, SEEN425_RS20560, SEEN425_RS20550, SEEN425_RS20555, SEEN425_RS20565, SEEN425_RS01600, WP_001096868.1, WP_000153505.1, WP_000183994.1, SEEN425_RS15940, 796730.3.3449_44.peg, SEEN425_RS07025, SEEN425_RS12385, WP_000943591.1, WP_001136888.1, SEEN425_RS01605, SEEN425_RS14695, WP_000009249.1, WP_000013570.1, SEEN425_RS15040, SEEN425_RS17760, WP_000359649.1, SEEN425_RS17095, SEEN425_RS17100, SEEN425_RS02875, SEEN425_RS16365, WP_000765815.1, WP_000178106.1, SEEN425_RS16585, SEEN425_RS01610